Nucleotide Metabolism in an organism or community that the file does not name
Subsystem of iPneu (maureencarey/paradigm), a genome-scale metabolic model of an organism or community that the file does not name. It holds 8 reactions.
The model file names no subsystems; reactions are grouped by the subsystem or pathway that their identifiers have in BiGG, VMH, KEGG or MetaCyc, so a group may be only a fragment of its pathway.

reaction | equation | compartment | EC | gene rule | PMID
NTP2 | DATP + H2O → DADP + H+ + Phosphate | cytoplasm | - | - | -
DTTP nucleotidohydrolase | DTTP + H2O → DTDP + H+ + Phosphate | cytoplasm | 3.6.1.39, 3.6.1.5 | - | -
5-Methylcytosine aminohydrolase | 5-Methylcytosine + H2O + H+ → Ammonium + Thymine | cytoplasm | 3.5.4.1 | - | -
NTP8 | DUTP + H2O → DUDP + H+ + Phosphate | cytoplasm | 3.6.1.39, 3.6.1.15 | - | -
CTP synthase  NH3 | ATP + Ammonium + UTP → ADP + CTP + 2 H+ + Phosphate | cytoplasm | 6.3.4.2 | - | -
CMP deaminase | CMP + H2O + H+ → Ammonium + UMP | cytoplasm | 3.5.4.12 | - | -
NTP6 | DCTP + H2O → DCDP + H+ + Phosphate | cytoplasm | 3.6.1.15 | - | -
Adenylate kinase (Inorganic triphosphate) | AMP + Inorganic triphosphate → ADP + Diphosphate | cytoplasm | 2.7.4.3 | - | -